A KEGG organism pathway
Organism: Lotus japonicus (Eukaryotes > Plants > Eudicots > Pea family) (part 3 of 7)
Derived from the reference map by orthology, which does not show that the pathway is active here.

## Reaction sequence 24
(2) alpha-Isopropylmalate <=> (2R,3S)-3-Isopropylmalate. alpha-Isopropylmalate <=> 2-Isopropylmaleate + H2O (R03968, EC 4.2.1.33). Catalysed by 3-isopropylmalate/(R)-2-methylmalate dehydratase large subunit: Lj0g3v0281259.1, Lj0g3v0281259.2, Lj0g3v0281259.3, Lj6g3v0096480.1; 3-isopropylmalate/(R)-2-methylmalate dehydratase small subunit: 130745825, Lj3g3v2224690.1, Lj3g3v2224690.2, Lj3g3v2224700.1. Then: (2R,3S)-3-Isopropylmalate <=> 2-Isopropylmaleate + H2O (R04001, EC 4.2.1.33). Catalysed by 3-isopropylmalate/(R)-2-methylmalate dehydratase large subunit: Lj0g3v0281259.1, Lj0g3v0281259.2, Lj0g3v0281259.3, Lj6g3v0096480.1; 3-isopropylmalate/(R)-2-methylmalate dehydratase small subunit: 130745825, Lj3g3v2224690.1, Lj3g3v2224690.2, Lj3g3v2224700.1.
(3) (2R,3S)-3-Isopropylmalate => 4-Methyl-2-oxopentanoate. (2R,3S)-3-Isopropylmalate + NAD+ <=> (2S)-2-Isopropyl-3-oxosuccinate + NADH + H+ (R04426, EC 1.1.1.85). Catalysed by 3-isopropylmalate dehydrogenase: 130748733, Lj3g3v0030650.1. Then: 4-Methyl-2-oxopentanoate + CO2 <=> (2S)-2-Isopropyl-3-oxosuccinate (R01652). Non-enzymatic.

## Reaction sequence 25
(1) Liquiritigenin <=> 2,7,4'-Trihydroxyisoflavanone. Liquiritigenin + Oxygen + [Reduced NADPH---hemoprotein reductase] <=> 2,7,4'-Trihydroxyisoflavanone + H2O + [Oxidized NADPH---hemoprotein reductase] (R07777, EC 1.14.14.87). Catalysed by 2-hydroxyisoflavanone synthase: Lj4g3v0485090.1, Lj4g3v0485100.1, Lj4g3v0485970.1, Lj4g3v0485980.1, Lj4g3v0486150.1.
(2) 2,7,4'-Trihydroxyisoflavanone <=> Daidzein. 2,7,4'-Trihydroxyisoflavanone <=> Daidzein + H2O (R07317, EC 4.2.1.105). Catalysed by 2-hydroxyisoflavanone dehydratase: Lj5g3v2057520.1.
(3) New starting compound: Naringenin <=> 2-Hydroxy-2,3-dihydrogenistein. Naringenin + Oxygen + [Reduced NADPH---hemoprotein reductase] <=> 2-Hydroxy-2,3-dihydrogenistein + H2O + [Oxidized NADPH---hemoprotein reductase] (R07778, EC 1.14.14.87). Catalysed by 2-hydroxyisoflavanone synthase: Lj4g3v0485090.1, Lj4g3v0485100.1, Lj4g3v0485970.1, Lj4g3v0485980.1, Lj4g3v0486150.1.
(4) 2-Hydroxy-2,3-dihydrogenistein <=> Genistein. 2-Hydroxy-2,3-dihydrogenistein <=> Genistein + H2O (R06793, EC 4.2.1.105). Catalysed by 2-hydroxyisoflavanone dehydratase: Lj5g3v2057520.1.

## Reaction sequence 26
(1) Lycopene <=> delta-Carotene (R06963, EC 5.5.1.18). Catalysed by lycopene epsilon-cyclase: 130724345, Lj6g3v1211980.1.
(2) delta-Carotene <=> alpha-Carotene (R06962, EC 5.5.1.19). Catalysed by lycopene beta-cyclase: 130730096, Lj0g3v0231639.1.
(3) alpha-Carotene <=> Zeinoxanthin. alpha-Carotene + 2 Reduced ferredoxin + H+ + Oxygen <=> Zeinoxanthin + 2 Oxidized ferredoxin + H2O (R07530, EC 1.14.15.24, 1.14.-.-). Catalysed by beta-carotene 3-hydroxylase: Lj0g3v0299729.1, Lj2g3v1902110.1, Lj5g3v1988680.1; beta-ring hydroxylase: 130728316, Lj1g3v2808120.1.
(4) Zeinoxanthin <=> Lutein. Zeinoxanthin + [Reduced NADPH---hemoprotein reductase] + Oxygen <=> Lutein + [Oxidized NADPH---hemoprotein reductase] + H2O (R07531, EC 1.14.14.158). Catalysed by carotenoid epsilon hydroxylase: 130717405, Lj5g3v0681210.1.

## Reaction sequence 27
(1) Violaxanthin <=> Antheraxanthin. Violaxanthin + Ascorbate <=> Antheraxanthin + Dehydroascorbate + H2O (R07178, EC 1.23.5.1). Catalysed by violaxanthin de-epoxidase: 130731347, Lj1g3v5021040.1.
(2) Antheraxanthin <=> Zeaxanthin. Antheraxanthin + Ascorbate <=> Zeaxanthin + Dehydroascorbate + H2O (R07179, EC 1.23.5.1). Catalysed by violaxanthin de-epoxidase: 130731347, Lj1g3v5021040.1.
(3) Zeaxanthin <=> Antheraxanthin. Zeaxanthin + 2 Reduced ferredoxin + 2 H+ + Oxygen <=> Antheraxanthin + 2 Oxidized ferredoxin + H2O (R06946, EC 1.14.15.21). Catalysed by zeaxanthin epoxidase: Lj0g3v0062999.1, Lj2g3v1874610.1.
(4) Antheraxanthin <=> Violaxanthin. Antheraxanthin + 2 Reduced ferredoxin + 2 H+ + Oxygen <=> Violaxanthin + 2 Oxidized ferredoxin + H2O (R06947, EC 1.14.15.21). Catalysed by zeaxanthin epoxidase: Lj0g3v0062999.1, Lj2g3v1874610.1.

## Reaction sequence 28
(1) Lycopene <=> gamma-Carotene (R05341, EC 5.5.1.19). Catalysed by lycopene beta-cyclase: 130730096, Lj0g3v0231639.1.
(2) gamma-Carotene <=> beta-Carotene (R03824, EC 5.5.1.19). Catalysed by lycopene beta-cyclase: 130730096, Lj0g3v0231639.1.
(3) beta-Carotene <=> beta-Cryptoxanthin. beta-Carotene + 2 Reduced ferredoxin + H+ + Oxygen <=> beta-Cryptoxanthin + 2 Oxidized ferredoxin + H2O (R07558, EC 1.14.15.24, 1.14.-.-). Catalysed by beta-carotene 3-hydroxylase: Lj0g3v0299729.1, Lj2g3v1902110.1, Lj5g3v1988680.1; beta-ring hydroxylase: 130728316, Lj1g3v2808120.1.
(4) beta-Cryptoxanthin <=> Zeaxanthin. beta-Cryptoxanthin + 2 Reduced ferredoxin + H+ + Oxygen <=> Zeaxanthin + 2 Oxidized ferredoxin + H2O (R07559, EC 1.14.15.24, 1.14.-.-). Catalysed by beta-carotene 3-hydroxylase: Lj0g3v0299729.1, Lj2g3v1902110.1, Lj5g3v1988680.1; beta-ring hydroxylase: 130728316, Lj1g3v2808120.1.

## Reaction sequence 29
(1) L-Methionine <=> S-Adenosyl-L-methionine. Orthophosphate + Diphosphate + S-Adenosyl-L-methionine <=> ATP + L-Methionine + H2O (R00177, EC 2.5.1.6). Catalysed by S-adenosylmethionine synthetase: 130711975, 130722210, 130727297, 130730324, 130731005, 130733976, Lj0g3v0235309.1, Lj1g3v4593280.1, Lj1g3v4830640.1, Lj1g3v4830650.1, Lj5g3v0641380.1, Lj6g3v1126270.1.
(2) S-Adenosyl-L-methionine <=> 1-Aminocyclopropane-1-carboxylate. S-Adenosyl-L-methionine <=> 1-Aminocyclopropane-1-carboxylate + 5'-Methylthioadenosine (R00179, EC 4.4.1.14). Catalysed by 1-aminocyclopropane-1-carboxylate synthase: 130709966, 130711496, 130723916, 130739087, 130740940, Lj0g3v0243559.1, Lj2g3v0909590.1, Lj2g3v1982940.1, Lj4g3v0706600.1, Lj4g3v3017360.1; 1-aminocyclopropane-1-carboxylate synthase 1/2/6: 130711445, 130728302, 130741200, 130746159, Lj1g3v2766570.1, Lj2g3v2051190.1, Lj4g3v2990130.1.
(3) 1-Aminocyclopropane-1-carboxylate <=> Ethylene. 1-Aminocyclopropane-1-carboxylate + Ascorbate + Oxygen <=> Ethylene + Cyanide ion + Dehydroascorbate + CO2 + 2 H2O (R07214, EC 1.14.17.4). Catalysed by aminocyclopropanecarboxylate oxidase: 130710029, 130722322, 130724026, 130733497, 130733499, 130738890, 130739102, Lj0g3v0109219.1, Lj0g3v0109219.2, Lj1g3v0884400.1, Lj2g3v0911850.1, Lj2g3v0911860.1, Lj2g3v2879460.1, Lj4g3v0120430.1, Lj6g3v1789900.1.

## Reaction sequence 30
(1) Dimethylallyl diphosphate + Isopentenyl diphosphate <=> Geranyl diphosphate. Dimethylallyl diphosphate + Isopentenyl diphosphate <=> Diphosphate + Geranyl diphosphate (R01658, EC 2.5.1.1). Catalysed by farnesyl diphosphate synthase: 130723774, Lj6g3v1708410.1, Lj6g3v1708410.2; geranylgeranyl diphosphate synthase, type II: Lj0g3v0124229.1, Lj2g3v1804130.1, Lj4g3v2405400.1, Lj4g3v2405400.2; geranyl diphosphate synthase: Lj0g3v0281219.1, Lj2g3v1925740.1, Lj2g3v1925740.2.
(2) Geranyl diphosphate + Isopentenyl diphosphate <=> trans,trans-Farnesyl diphosphate. Geranyl diphosphate + Isopentenyl diphosphate <=> Diphosphate + trans,trans-Farnesyl diphosphate (R02003, EC 2.5.1.10). Catalysed by farnesyl diphosphate synthase: 130723774, Lj6g3v1708410.1, Lj6g3v1708410.2; geranylgeranyl diphosphate synthase, type II: Lj0g3v0124229.1, Lj2g3v1804130.1, Lj4g3v2405400.1, Lj4g3v2405400.2.
(3) trans,trans-Farnesyl diphosphate + Isopentenyl diphosphate <=> Geranylgeranyl diphosphate. trans,trans-Farnesyl diphosphate + Isopentenyl diphosphate <=> Diphosphate + Geranylgeranyl diphosphate (R02061, EC 2.5.1.29). Catalysed by geranylgeranyl diphosphate synthase, type II: Lj0g3v0124229.1, Lj2g3v1804130.1, Lj4g3v2405400.1, Lj4g3v2405400.2.

## Reaction sequence 31
(1) Chorismate <=> Prephenate (R01715, EC 5.4.99.5). Catalysed by chorismate mutase: Lj2g3v1069010.1, Lj5g3v0495880.1, Lj5g3v0495880.2, Lj5g3v0495880.3.
(2) Prephenate <=> L-Arogenate. Oxaloacetate + L-Arogenate <=> L-Aspartate + Prephenate (R01731, EC 2.6.1.78). Catalysed by bifunctional aspartate aminotransferase and glutamate/aspartate-prephenate aminotransferase: Lj4g3v2819890.1, Lj6g3v0527170.1.
(3) L-Arogenate <=> L-Tyrosine. L-Arogenate + NADP+ <=> L-Tyrosine + CO2 + NADPH + H+ (R00733, EC 1.3.1.78). Catalysed by arogenate dehydrogenase (NADP+), plant: Lj4g3v1936580.1, Lj6g3v0452120.1.

## Reaction sequence 32
(1) Naringenin <=> Dihydrokaempferol. Naringenin + 2-Oxoglutarate + Oxygen <=> Dihydrokaempferol + Succinate + CO2 (R02444, EC 1.14.11.9). Catalysed by naringenin 3-dioxygenase: Lj3g3v1487200.1, Lj4g3v1037630.1.
(2) Dihydrokaempferol <=> cis-3,4-Leucopelargonidin. cis-3,4-Leucopelargonidin + NADP+ <=> Dihydrokaempferol + NADPH + H+ (R03123, EC 1.1.1.219). Catalysed by bifunctional dihydroflavonol 4-reductase/flavanone 4-reductase: Lj5g3v0108490.1, Lj5g3v0108500.1, Lj5g3v0108500.2, Lj5g3v0108500.3.
(3) cis-3,4-Leucopelargonidin <=> Pelargonidin. cis-3,4-Leucopelargonidin + 2-Oxoglutarate + Oxygen <=> Pelargonidin + Succinate + CO2 + 2 H2O (R04276, EC 1.14.20.4). Catalysed by anthocyanidin synthase: 130741126, Lj2g3v2002950.1, Lj4g3v1287330.1.

## Reaction sequence 33
(1) L-Serine <=> O-Acetyl-L-serine. L-Serine + Acetyl-CoA <=> O-Acetyl-L-serine + CoA (R00586, EC 2.3.1.30). Catalysed by serine O-acetyltransferase: 130724483, 130733006, 130740378, 130746225, Lj0g3v0357059.1, Lj2g3v3271230.1, Lj3g3v2400830.1, Lj6g3v0776100.1.
(2) O-Acetyl-L-serine + Hydrogen sulfide <=> L-Cysteine. O-Acetyl-L-serine + Hydrogen sulfide <=> L-Cysteine + Acetate (R00897, EC 2.5.1.47). Catalysed by cysteine synthase: 130711139, 130716977, 130716978, 130718236, 130723467, 130731244, 130741395, 130749241, Lj0g3v0160969.1, Lj1g3v0084900.1, Lj1g3v3906730.1, Lj1g3v4957650.1, Lj3g3v0948990.1, Lj3g3v0948990.2, Lj3g3v2096020.1, Lj4g3v0510180.1, Lj5g3v1425430.1, Lj5g3v1425430.2; L-3-cyanoalanine synthase/ cysteine synthase: 130728272, Lj1g3v2682510.1.

## Reaction sequence 34
(1) p-Coumaroyl-CoA <=> Isoliquiritigenin. p-Coumaroyl-CoA + 3 Malonyl-CoA + NADPH + H+ <=> Isoliquiritigenin + 4 CoA + 3 CO2 + NADP+ + H2O (R06568, EC 2.3.1.170). Catalysed by chalcone synthase: Lj0g3v0107259.1, Lj0g3v0129339.1, Lj1g3v0116650.1, Lj1g3v0116650.2, Lj1g3v0898770.1, Lj1g3v2626180.1, Lj1g3v2626190.1, Lj1g3v2626200.1, Lj1g3v2626210.1, Lj1g3v3918040.1, Lj1g3v3918050.1, Lj2g3v2124310.1, Lj2g3v2124320.1, Lj2g3v2124320.2, Lj4g3v2574990.1, Lj6g3v0933570.1; chalcone reductase: Lj0g3v0001739.1, Lj0g3v0001769.1, Lj0g3v0328269.1, Lj0g3v0328299.1, Lj2g3v3339170.1, Lj2g3v3339360.1, Lj5g3v0529160.1.
(2) Isoliquiritigenin <=> Liquiritigenin (R06556, EC 5.5.1.6). Catalysed by chalcone isomerase: Lj1g3v1168690.1, Lj5g3v2288860.1, Lj5g3v2288870.1, Lj5g3v2288880.1, Lj5g3v2288890.1, Lj5g3v2288900.1, Lj5g3v2288910.1.

## Reaction sequence 35
(1) Homogentisate + all-trans-Nonaprenyl diphosphate <=> 2-Methyl-6-solanyl-1,4-benzoquinol. Homogentisate + all-trans-Nonaprenyl diphosphate <=> 2-Methyl-6-solanyl-1,4-benzoquinol + Diphosphate + CO2 (R08782, EC 2.5.1.117). Catalysed by homogentisate solanesyltransferase: 130720185, Lj5g3v0380030.1.
(2) 2-Methyl-6-solanyl-1,4-benzoquinol <=> Plastoquinol-9. S-Adenosyl-L-methionine + 2-Methyl-6-solanyl-1,4-benzoquinol <=> S-Adenosyl-L-homocysteine + Plastoquinol-9 (R10709, EC 2.1.1.295). Catalysed by MPBQ/MSBQ methyltransferase: Lj5g3v1014830.1, Lj5g3v1208090.1.

## Reaction sequence 36 (genes listed for only part of it)
(1) Phytyl diphosphate + Homogentisate <=> 2-Methyl-6-phytylquinol. Phytyl diphosphate + Homogentisate <=> 2-Methyl-6-phytylquinol + Diphosphate + CO2 (R07500, EC 2.5.1.115). Catalysed by homogentisate phytyltransferase / homogentisate geranylgeranyltransferase: Lj0g3v0082139.1, Lj0g3v0207399.1, Lj0g3v0207399.2, Lj0g3v0271809.1, Lj0g3v0361429.2, Lj2g3v3133590.1, Lj4g3v2120440.1, Lj6g3v2116900.1.
(2) 2-Methyl-6-phytylquinol <=> 2,3-Dimethyl-5-phytylquinol. 2-Methyl-6-phytylquinol + S-Adenosyl-L-methionine <=> 2,3-Dimethyl-5-phytylquinol + S-Adenosyl-L-homocysteine (R07501, EC 2.1.1.295). Catalysed by MPBQ/MSBQ methyltransferase: Lj5g3v1014830.1, Lj5g3v1208090.1.
(3) 2,3-Dimethyl-5-phytylquinol <=> gamma-Tocopherol. Reaction R07502. No gene is listed for this step.
(4) gamma-Tocopherol <=> alpha-Tocopherol. S-Adenosyl-L-methionine + gamma-Tocopherol <=> S-Adenosyl-L-homocysteine + alpha-Tocopherol (R07236, EC 2.1.1.95). Catalysed by tocopherol O-methyltransferase: 130747841, Lj3g3v3639870.1, Lj3g3v3639870.2.
(5) From the product of step 1: 2-Methyl-6-phytylquinol <=> delta-Tocopherol. Reaction R07503. No gene is listed for this step.
(6) delta-Tocopherol <=> beta-Tocopherol. delta-Tocopherol + S-Adenosyl-L-methionine <=> beta-Tocopherol + S-Adenosyl-L-homocysteine (R07504, EC 2.1.1.95). Catalysed by tocopherol O-methyltransferase: 130747841, Lj3g3v3639870.1, Lj3g3v3639870.2.
(7) From the substrate of step 1: Geranylgeranyl diphosphate + Homogentisate <=> 6-Geranylgeranyl-2-methylbenzene-1,4-diol. Geranylgeranyl diphosphate + Homogentisate <=> Diphosphate + 6-Geranylgeranyl-2-methylbenzene-1,4-diol + CO2 (R10708, EC 2.5.1.116). Catalysed by homogentisate phytyltransferase / homogentisate geranylgeranyltransferase: Lj0g3v0082139.1, Lj0g3v0207399.1, Lj0g3v0207399.2, Lj0g3v0271809.1, Lj0g3v0361429.2, Lj2g3v3133590.1, Lj4g3v2120440.1, Lj6g3v2116900.1.
(8) 6-Geranylgeranyl-2-methylbenzene-1,4-diol <=> 6-Geranylgeranyl-2,3-dimethylbenzene-1,4-diol. S-Adenosyl-L-methionine + 6-Geranylgeranyl-2-methylbenzene-1,4-diol <=> S-Adenosyl-L-homocysteine + 6-Geranylgeranyl-2,3-dimethylbenzene-1,4-diol (R10710, EC 2.1.1.295). Catalysed by MPBQ/MSBQ methyltransferase: Lj5g3v1014830.1, Lj5g3v1208090.1.
(9) 6-Geranylgeranyl-2,3-dimethylbenzene-1,4-diol <=> gamma-Tocotrienol. Reaction R10624. No gene is listed for this step.
(10) gamma-Tocotrienol <=> alpha-Tocotrienol. S-Adenosyl-L-methionine + gamma-Tocotrienol <=> S-Adenosyl-L-homocysteine + alpha-Tocotrienol (R10491, EC 2.1.1.95). Catalysed by tocopherol O-methyltransferase: 130747841, Lj3g3v3639870.1, Lj3g3v3639870.2.
(11) From the product of step 7: 6-Geranylgeranyl-2-methylbenzene-1,4-diol <=> delta-Tocotrienol. Reaction R10623. No gene is listed for this step.
(12) delta-Tocotrienol <=> beta-Tocotrienol. S-Adenosyl-L-methionine + delta-Tocotrienol <=> S-Adenosyl-L-homocysteine + beta-Tocotrienol (R10492, EC 2.1.1.95). Catalysed by tocopherol O-methyltransferase: 130747841, Lj3g3v3639870.1, Lj3g3v3639870.2.

## Reaction sequence 37 (genes listed for only part of it)
(1) L-Glutamyl-tRNA(Glu) <=> (S)-4-Amino-5-oxopentanoate. Reaction R04109 (Lj0g3v0090049.1, Lj0g3v0090059.1, Lj2g3v2161690.1, Lj4g3v0409480.1), as in step 2 of reaction sequence 8.
(2) (S)-4-Amino-5-oxopentanoate <=> 5-Aminolevulinate. Reaction R02272 (130729064, Lj1g3v3330440.1, Lj1g3v3330450.1), as in step 3 of reaction sequence 8.
(3) 5-Aminolevulinate <=> Porphobilinogen. Reaction R00036 (130738172, Lj1g3v0841410.1), as in step 4 of reaction sequence 8.
(4) Porphobilinogen <=> Hydroxymethylbilane. Reaction R00084 (Lj2g3v2099820.1, Lj4g3v2313680.1), as in step 5 of reaction sequence 8.
(5) Hydroxymethylbilane <=> Uroporphyrinogen III. Reaction R03165 (130721374), as in step 6 of reaction sequence 8.
(6) Uroporphyrinogen III <=> Precorrin 2. 2 S-Adenosyl-L-methionine + Uroporphyrinogen III <=> 2 S-Adenosyl-L-homocysteine + Precorrin 2 (R03194, EC 2.1.1.107). Catalysed by uroporphyrin-III C-methyltransferase: 130748974, Lj3g3v0893730.1, Lj3g3v0893740.1.
(7) Precorrin 2 <=> Sirohydrochlorin. Reaction R03947. No gene is listed for this step.
(8) Sirohydrochlorin <=> Siroheme. Siroheme + 2 H+ <=> Fe2+ + Sirohydrochlorin (R02864, EC 4.99.1.4). Catalysed by sirohydrochlorin ferrochelatase: 130735618, Lj2g3v0946310.1.

## Reaction sequence 38 (genes listed for only part of it)
(1) Campesterol <=> 22alpha-Hydroxy-campesterol. Campesterol + Oxygen + [Reduced NADPH---hemoprotein reductase] <=> 22alpha-Hydroxy-campesterol + [Oxidized NADPH---hemoprotein reductase] + H2O (R07445, EC 1.14.14.178). Catalysed by steroid 22S-hydroxylase: 130740729, Lj0g3v0324529.1; steroid 22S-hydroxylase: Lj2g3v0043650.1.
(2) 22alpha-Hydroxy-campesterol <=> (22S)-22-Hydroxycampest-4-en-3-one. 22alpha-Hydroxy-campesterol + [Reduced NADPH---hemoprotein reductase] + Oxygen <=> (22S)-22-Hydroxycampest-4-en-3-one + [Oxidized NADPH---hemoprotein reductase] + 2 H2O (R07446, EC 1.14.19.79). Catalysed by 3beta,22alpha-dihydroxysteroid 3-dehydrogenase: Lj2g3v2746640.1, Lj6g3v0524000.1.
(3) (22S)-22-Hydroxycampest-4-en-3-one <=> 22alpha-Hydroxy-5alpha-campestan-3-one. (22S)-22-Hydroxycampest-4-en-3-one + NADPH + H+ <=> 22alpha-Hydroxy-5alpha-campestan-3-one + NADP+ (R07447, EC 1.3.1.22). Catalysed by steroid 5-alpha-reductase: 130729207, Lj0g3v0256849.1.
(4) 22alpha-Hydroxy-5alpha-campestan-3-one <=> 3-Dehydro-6-deoxoteasterone. 22alpha-Hydroxy-5alpha-campestan-3-one + [Reduced NADPH---hemoprotein reductase] + Oxygen <=> 3-Dehydro-6-deoxoteasterone + [Oxidized NADPH---hemoprotein reductase] + H2O (R07791, EC 1.14.14.147). Catalysed by 3-epi-6-deoxocathasterone 23-monooxygenase: Lj2g3v1728770.1, Lj2g3v1728770.2; 3-epi-6-deoxocathasterone 23-monooxygenase: 130746580, Lj3g3v2693130.1, Lj3g3v2693130.2.
(5) 3-Dehydro-6-deoxoteasterone => 6-Deoxotyphasterol. Reaction R07473. No gene is listed for this step.
(6) 6-Deoxotyphasterol <=> 6-Deoxocastasterone. Reaction R07474. No gene is listed for this step.
(7) 6-Deoxocastasterone <=> 6alpha-Hydroxycastasterone. 6-Deoxocastasterone + Oxygen + [Reduced NADPH---hemoprotein reductase] <=> 6alpha-Hydroxycastasterone + H2O + [Oxidized NADPH---hemoprotein reductase] (R07450, EC 1.14.14.179). Catalysed by brassinosteroid 6-oxygenase: Lj0g3v0092539.1, Lj0g3v0228369.1, Lj2g3v1241200.1, Lj2g3v1241200.2, Lj2g3v1241200.3, Lj2g3v1241200.4.
(8) 6alpha-Hydroxycastasterone <=> Castasterone. 6alpha-Hydroxycastasterone + Oxygen + [Reduced NADPH---hemoprotein reductase] <=> Castasterone + 2 H2O + [Oxidized NADPH---hemoprotein reductase] (R07451, EC 1.14.14.179). Catalysed by brassinosteroid 6-oxygenase: Lj0g3v0092539.1, Lj0g3v0228369.1, Lj2g3v1241200.1, Lj2g3v1241200.2, Lj2g3v1241200.3, Lj2g3v1241200.4.

## Reaction sequence 39 (genes listed for only part of it)
(1) Ammonia <=> L-Glutamine. ATP + L-Glutamate + Ammonia <=> ADP + Orthophosphate + L-Glutamine (R00253, EC 6.3.1.2). Catalysed by glutamine synthetase: 130722232, 130722265, 130731624, 130738745, Lj0g3v0335159.1, Lj2g3v0658180.1, Lj6g3v1887790.1, Lj6g3v1887800.1, Lj6g3v1953860.1.
(2) L-Glutamine <=> Carbamoyl phosphate. 2 ATP + L-Glutamine + HCO3- + H2O <=> 2 ADP + Orthophosphate + L-Glutamate + Carbamoyl phosphate (R00575, EC 6.3.5.5). Catalysed by carbamoyl-phosphate synthase large subunit: 130746114, Lj0g3v0077959.1; carbamoyl-phosphate synthase small subunit: 130712098, Lj1g3v1276960.1, Lj1g3v1276960.2.
(3) Carbamoyl phosphate <=> L-Citrulline. Carbamoyl phosphate + L-Ornithine <=> Orthophosphate + L-Citrulline (R01398, EC 2.1.3.3). Catalysed by ornithine carbamoyltransferase: 130727744, Lj1g3v2126090.1.
(4) L-Citrulline <=> N-(L-Arginino)succinate. ATP + L-Citrulline + L-Aspartate <=> AMP + Diphosphate + N-(L-Arginino)succinate (R01954, EC 6.3.4.5). Catalysed by argininosuccinate synthase: 130713763, 130728754, 130729543, 130730644, 130738091, 130739526, Lj0g3v0107149.1, Lj1g3v3137750.1, Lj1g3v3137750.2, Lj1g3v3641920.1.
(5) N-(L-Arginino)succinate <=> L-Arginine. N-(L-Arginino)succinate <=> Fumarate + L-Arginine (R01086, EC 4.3.2.1). Catalysed by argininosuccinate lyase: 130719668, Lj1g3v1558980.1, Lj1g3v1558980.2.
(6) L-Arginine <=> CO2 + Ammonia. Reaction R13308. No gene is listed for this step.

## Reaction sequence 40 (genes listed for only part of it)
(1) L-Valine <=> 3-Methyl-2-oxobutanoic acid. Reaction R01214 (130714047, 130723989, 130724052, 130740943, Lj0g3v0097809.1, Lj0g3v0334729.1, Lj0g3v0334729.2, Lj0g3v0334729.3, Lj2g3v1983990.1, Lj4g3v0412790.1, Lj4g3v0412790.2, Lj4g3v0412790.3, Lj4g3v0412790.4), as in step 5 of reaction sequence 6.
(2) 3-Methyl-2-oxobutanoic acid <=> 2-Dehydropantoate. 5,10-Methylenetetrahydrofolate + 3-Methyl-2-oxobutanoic acid + H2O <=> Tetrahydrofolate + 2-Dehydropantoate (R01226, EC 2.1.2.11). Catalysed by 3-methyl-2-oxobutanoate hydroxymethyltransferase: Lj0g3v0084829.1, Lj0g3v0219409.1.
(3) 2-Dehydropantoate <=> (R)-Pantoate. Reaction R02472. No gene is listed for this step.
(4) New starting compound: L-Aspartate <=> beta-Alanine. L-Aspartate <=> beta-Alanine + CO2 (R00489, EC 4.1.1.15). Catalysed by glutamate decarboxylase: 130713481, 130713787, 130722297, 130733800, 130738667, Lj2g3v0632430.1, Lj2g3v2532270.1, Lj4g3v0166240.1, Lj4g3v0166320.1, Lj6g3v0393220.1, Lj6g3v0393230.1.
(5) (R)-Pantoate + beta-Alanine <=> Pantothenate. ATP + (R)-Pantoate + beta-Alanine <=> AMP + Diphosphate + Pantothenate (R02473, EC 6.3.2.1). Catalysed by pantoate--beta-alanine ligase: 130730256, Lj1g3v4693050.1.

## Reaction sequence 41 (genes listed for only part of it)
(1) D-Glucose 1-phosphate <=> ADP-glucose. ATP + D-Glucose 1-phosphate <=> Diphosphate + ADP-glucose (R00948, EC 2.7.7.27). Catalysed by glucose-1-phosphate adenylyltransferase: Lj0g3v0050689.1, Lj1g3v2126130.1, Lj1g3v3384550.1, Lj1g3v4819990.1, Lj1g3v4819990.2, Lj2g3v3337310.1, Lj3g3v3362020.1, Lj3g3v3362020.2, Lj4g3v2400900.1.
(2) ADP-glucose <=> Amylose. ADP-glucose + Amylose <=> ADP + Amylose (R02421, EC 2.4.1.21, 2.4.1.242). Catalysed by starch synthase: Lj0g3v0048129.1, Lj1g3v2975950.1, Lj1g3v2975950.2, Lj2g3v0909570.1, Lj2g3v1058180.1, Lj2g3v1468340.1, Lj4g3v0151570.1, Lj4g3v0281070.1, Lj6g3v1874670.1; granule-bound starch synthase: Lj3g3v2515230.1, Lj5g3v1262950.2.
(3) Amylose <=> Starch (R02110, EC 2.4.1.18). Catalysed by 1,4-alpha-glucan branching enzyme: Lj0g3v0276889.1, Lj0g3v0332909.1, Lj1g3v2294860.1, Lj1g3v4699750.1.
(4) Starch <=> Maltodextrin. Starch + n H2O <=> (n+1) Maltodextrin (R11261, EC 3.2.1.68). Catalysed by isoamylase: Lj0g3v0304069.1, Lj1g3v1525840.1, Lj4g3v3015110.2, Lj4g3v3015110.3.
(5) Maltodextrin <=> 1-alpha-D-[(1->4)-alpha-D-Glucosyl](n-1)-alpha-D-glucopyranoside. Reaction R01824. No gene is listed for this step.
(6) 1-alpha-D-[(1->4)-alpha-D-Glucosyl](n-1)-alpha-D-glucopyranoside <=> alpha,alpha-Trehalose. Reaction R11256. No gene is listed for this step.

## Reaction sequence 42 (genes listed for only part of it)
(1) L-Methionine <=> S-Adenosyl-L-methionine. Reaction R00177 (130711975, 130722210, 130727297, 130730324, 130731005, 130733976, Lj0g3v0235309.1, Lj1g3v4593280.1, Lj1g3v4830640.1, Lj1g3v4830650.1, Lj5g3v0641380.1, Lj6g3v1126270.1), as in step 1 of reaction sequence 29.
(2) S-Adenosyl-L-methionine <=> Nicotianamine. 3 S-Adenosyl-L-methionine <=> 3 5'-Methylthioadenosine + Nicotianamine (R00075, EC 2.5.1.43). Catalysed by nicotianamine synthase: 130726728, 130730920, 130749820, Lj1g3v4790630.1, Lj3g3v1048990.1, Lj6g3v1914550.1.
(3) Nicotianamine <=> 3''-Deamino-3''-oxonicotianamine. Reaction R07277. No gene is listed for this step.
(4) 3''-Deamino-3''-oxonicotianamine <=> 2'-Deoxymugineic acid. 2'-Deoxymugineic acid + NAD+ <=> 3''-Deamino-3''-oxonicotianamine + NADH + H+ (R07141, EC 1.1.1.285). Catalysed by 3''-deamino-3''-oxonicotianamine reductase: Lj2g3v0635360.1, Lj2g3v0635370.1, Lj2g3v0635430.1. Alternatively: 2'-Deoxymugineic acid + NADP+ <=> 3''-Deamino-3''-oxonicotianamine + NADPH + H+ (R07142, EC 1.1.1.285). Catalysed by 3''-deamino-3''-oxonicotianamine reductase: Lj2g3v0635360.1, Lj2g3v0635370.1, Lj2g3v0635430.1.
(5) 2'-Deoxymugineic acid <=> Mugineic acid. Reaction R07185. No gene is listed for this step.
(6) Mugineic acid <=> 3-Epihydroxymugineic acid. Reaction R07186. No gene is listed for this step.
(7) From the product of step 4: 2'-Deoxymugineic acid <=> 3-Epihydroxy-2'-deoxymugineic acid. Reaction R07187. No gene is listed for this step.
(8) 3-Epihydroxy-2'-deoxymugineic acid <=> 3-Epihydroxymugineic acid. Reaction R12826. No gene is listed for this step.

## Reaction sequence 43
(1) Chorismate <=> Prephenate. Reaction R01715 (Lj2g3v1069010.1, Lj5g3v0495880.1, Lj5g3v0495880.2, Lj5g3v0495880.3), as in step 1 of reaction sequence 31.
(2) Prephenate <=> Phenylpyruvate. Prephenate <=> Phenylpyruvate + H2O + CO2 (R01373, EC 4.2.1.51, 4.2.1.91). Catalysed by arogenate/prephenate dehydratase: Lj3g3v3087250.1, Lj4g3v0149480.1.
(3) Phenylpyruvate <=> L-Phenylalanine. L-Phenylalanine + 2-Oxoglutarate <=> Phenylpyruvate + L-Glutamate (R00694, EC 2.6.1.1, 2.6.1.5, 2.6.1.9). Catalysed by aspartate aminotransferase, chloroplastic: 130717905, Lj5g3v0527640.1; tyrosine aminotransferase: 130748625, Lj3g3v0428970.1; histidinol-phosphate aminotransferase: 130741292, Lj2g3v2114150.1; aspartate aminotransferase, cytoplasmic: 130727538, Lj1g3v2050900.1; aspartate aminotransferase, mitochondrial: 130742825, Lj3g3v1517550.1, Lj3g3v1517550.2; bifunctional aspartate aminotransferase and glutamate/aspartate-prephenate aminotransferase: Lj4g3v2819890.1, Lj6g3v0527170.1.

## Reaction sequence 44 (genes listed for only part of it)
(1) L-Tryptophan <=> Tryptamine. L-Tryptophan <=> Tryptamine + CO2 (R00685, EC 4.1.1.105, 4.1.1.28). Catalysed by aromatic-L-amino-acid/L-tryptophan decarboxylase: Lj0g3v0211149.1, Lj1g3v4528440.1, Lj6g3v1679480.1.
(2) Tryptamine <=> Serotonin. Reaction R12659. No gene is listed for this step.
(3) Serotonin <=> N-Acetylserotonin. Acetyl-CoA + Serotonin <=> CoA + N-Acetylserotonin (R02911, EC 2.3.1.87). Catalysed by aralkylamine N-acetyltransferase: Lj1g3v2536100.1.
(4) N-Acetylserotonin <=> Melatonin. S-Adenosyl-L-methionine + N-Acetylserotonin <=> S-Adenosyl-L-homocysteine + Melatonin (R03130, EC 2.1.1.4). Catalysed by caffeic acid 3-O-methyltransferase / acetylserotonin O-methyltransferase / flavone 3'-O-methyltransferase: 130731442, 130732879, 130747059, 130749119, Lj1g3v1079700.1, Lj1g3v5060810.2, Lj2g3v3339490.1; acetylserotonin O-methyltransferase, plant: Lj0g3v0068599.1, Lj0g3v0286429.1.

## Further reactions
- trans,trans-Farnesyl diphosphate <=> Presqualene diphosphate. 2 trans,trans-Farnesyl diphosphate <=> Diphosphate + Presqualene diphosphate (R00702, EC 2.5.1.21). Catalysed by farnesyl-diphosphate farnesyltransferase: 130747533, Lj3g3v3386550.1, Lj3g3v3386560.1.
- Presqualene diphosphate <=> Squalene. Presqualene diphosphate + NADPH + H+ <=> Diphosphate + Squalene + NADP+ (R02872, EC 2.5.1.21). Catalysed by farnesyl-diphosphate farnesyltransferase: 130747533, Lj3g3v3386550.1, Lj3g3v3386560.1.
- Squalene <=> (S)-2,3-Epoxysqualene. Squalene + Oxygen + [Reduced NADPH---hemoprotein reductase] <=> (S)-2,3-Epoxysqualene + [Oxidized NADPH---hemoprotein reductase] + H2O (R02874, EC 1.14.14.17). Catalysed by squalene monooxygenase: Lj0g3v0267429.1, Lj0g3v0267429.2, Lj0g3v0267429.3, Lj0g3v0292939.1, Lj0g3v0298799.2, Lj1g3v1779010.1, Lj1g3v1779010.2, Lj4g3v0412640.1, Lj5g3v0347610.1, Lj6g3v2171780.1, Lj6g3v2171780.2, Lj6g3v2171780.3.
- Lanosterol <=> 4,4-Dimethyl-5alpha-cholesta-8,14,24-trien-3beta-ol. Lanosterol + 3 [Reduced NADPH---hemoprotein reductase] + 3 Oxygen <=> 4,4-Dimethyl-5alpha-cholesta-8,14,24-trien-3beta-ol + Formate + 3 [Oxidized NADPH---hemoprotein reductase] + 4 H2O (R05640, EC 1.14.14.154). Catalysed by sterol 14alpha-demethylase: 130742524, Lj3g3v0512940.1.
- 4,4-Dimethyl-5alpha-cholesta-8,14,24-trien-3beta-ol <=> 14-Demethyllanosterol. 14-Demethyllanosterol + NADP+ <=> 4,4-Dimethyl-5alpha-cholesta-8,14,24-trien-3beta-ol + NADPH + H+ (R05639, EC 1.3.1.70). Catalysed by Delta14-sterol reductase: 130718773, Lj5g3v0709800.1, Lj5g3v0709800.2.
- Zymosterol <=> Fecosterol. S-Adenosyl-L-methionine + Zymosterol <=> S-Adenosyl-L-homocysteine + Fecosterol (R04427, EC 2.1.1.41). Catalysed by sterol 24-C-methyltransferase: Lj3g3v0825030.1, Lj3g3v0825030.2.
- Isopentenyl phosphate <=> Isopentenyl diphosphate. ATP + Isopentenyl phosphate <=> ADP + Isopentenyl diphosphate (R10093, EC 2.7.4.26). Catalysed by isopentenyl phosphate kinase: 130739779, Lj2g3v1277250.1.
- (S)-2,3-Epoxysqualene <=> beta-Amyrin (R06469, EC 5.4.99.39). Catalysed by beta-amyrin synthase: Lj3g3v1983420.1, Lj3g3v1983420.2, Lj3g3v1983420.3, Lj3g3v1983430.1, Lj3g3v2027430.1, Lj3g3v2027430.2.
- beta-Amyrin <=> Oleanolic acid. beta-Amyrin + 3 Oxygen + 3 [Reduced NADPH---hemoprotein reductase] <=> Oleanolic acid + 3 [Oxidized NADPH---hemoprotein reductase] + 4 H2O (R10924, EC 1.14.14.126). Catalysed by beta-amyrin 28-monooxygenase: Lj0g3v0312269.1, Lj4g3v3014670.1.
- (+)-Pinoresinol <=> Lariciresinol. Lariciresinol + NADP+ <=> (+)-Pinoresinol + NADPH + H+ (R10225, EC 1.23.1.1). Catalysed by pinoresinol/lariciresinol reductase: Lj0g3v0024519.1, Lj0g3v0067389.1, Lj0g3v0151959.1, Lj2g3v1536370.1.
- Lariciresinol <=> Secoisolariciresinol. Secoisolariciresinol + NADP+ <=> Lariciresinol + NADPH + H+ (R10226, EC 1.23.1.2). Catalysed by pinoresinol/lariciresinol reductase: Lj0g3v0024519.1, Lj0g3v0067389.1, Lj0g3v0151959.1, Lj2g3v1536370.1.
- 4-Hydroxybenzoate + all-trans-Polyprenyl diphosphate <=> 4-Hydroxy-3-polyprenylbenzoate. all-trans-Polyprenyl diphosphate + 4-Hydroxybenzoate <=> 4-Hydroxy-3-polyprenylbenzoate + Diphosphate (R05000, EC 2.5.1.39). Catalysed by 4-hydroxybenzoate polyprenyltransferase: 130728106, Lj1g3v2536080.1, Lj1g3v2536080.2.
- 2-Methoxy-6-all-trans-polyprenyl-1,4-benzoquinol <=> 5-Methoxy-2-methyl-3-(all-trans-polyprenyl)benzene-1,4-diol. S-Adenosyl-L-methionine + 2-Methoxy-6-all-trans-polyprenyl-1,4-benzoquinol <=> S-Adenosyl-L-homocysteine + 5-Methoxy-2-methyl-3-(all-trans-polyprenyl)benzene-1,4-diol (R09737, EC 2.1.1.201). Catalysed by 2-methoxy-6-polyprenyl-1,4-benzoquinol methylase: 130745778, Lj3g3v2172720.1.
- 3,4-Dihydroxy-L-phenylalanine <=> 4,5-seco-Dopa. 3,4-Dihydroxy-L-phenylalanine + Oxygen <=> 4,5-seco-Dopa (R08836, EC 1.13.11.-). Catalysed by 4,5-DOPA dioxygenase extradiol: Lj0g3v0318419.1, Lj2g3v0523330.1, Lj2g3v0523450.1.
- Indoleglycerol phosphate <=> Indole. Indoleglycerol phosphate <=> Indole + D-Glyceraldehyde 3-phosphate (R02340, EC 4.2.1.20). Catalysed by tryptophan synthase alpha chain: 130730574, Lj1g3v4450430.1; tryptophan synthase beta chain: Lj0g3v0362709.1, Lj6g3v0896480.1; tryptophan synthase beta chain: 130737606, Lj3g3v2780540.1.
- Canthaxanthin <=> Phoenicoxanthin. Canthaxanthin + 2 Reduced ferredoxin + H+ + Oxygen <=> Phoenicoxanthin + 2 Oxidized ferredoxin + H2O (R07568, EC 1.14.15.24). Catalysed by beta-carotene 3-hydroxylase: Lj0g3v0299729.1, Lj2g3v1902110.1, Lj5g3v1988680.1.
- Phoenicoxanthin <=> Astaxanthin. Phoenicoxanthin + 2 Reduced ferredoxin + H+ + Oxygen <=> Astaxanthin + 2 Oxidized ferredoxin + H2O (R07572, EC 1.14.15.24). Catalysed by beta-carotene 3-hydroxylase: Lj0g3v0299729.1, Lj2g3v1902110.1, Lj5g3v1988680.1.
- L-Arogenate <=> L-Phenylalanine. L-Arogenate <=> L-Phenylalanine + H2O + CO2 (R00691, EC 4.2.1.51, 4.2.1.91). Catalysed by arogenate/prephenate dehydratase: Lj3g3v3087250.1, Lj4g3v0149480.1.
- L-Glutamate + L-Cysteine => gamma-L-Glutamyl-L-cysteine. ATP + L-Glutamate + L-Cysteine <=> ADP + Orthophosphate + gamma-L-Glutamyl-L-cysteine (R00894, EC 6.3.2.2). Catalysed by glutamate---cysteine ligase: 130711046, 130735881, Lj4g3v2951270.1.
- (S)-2,3-Epoxysqualene <=> Lupeol (R06466, EC 5.4.99.41). Catalysed by lupeol synthase: 130739129.
- 24-Methylenecholesterol <=> 24-epi-Campesterol. 24-Methylenecholesterol + NADPH + H+ <=> 24-epi-Campesterol + NADP+ (R11096, EC 1.3.1.-). Catalysed by Delta24-sterol reductase: Lj3g3v3511360.1.
- Campest-4-en-3-one <=> 5alpha-Campestan-3-one. Campest-4-en-3-one + NADPH + H+ <=> 5alpha-Campestan-3-one + NADP+ (R07429, EC 1.3.1.22). Catalysed by steroid 5-alpha-reductase: 130729207, Lj0g3v0256849.1.
- Campestanol <=> 6-Deoxocathasterone. Campestanol + Oxygen + [Reduced NADPH---hemoprotein reductase] <=> 6-Deoxocathasterone + [Oxidized NADPH---hemoprotein reductase] + H2O (R07454, EC 1.14.14.178). Catalysed by steroid 22S-hydroxylase: 130740729, Lj0g3v0324529.1; steroid 22S-hydroxylase: Lj2g3v0043650.1.

The pathway described above: Biosynthesis of secondary metabolites - Lotus japonicus
KEGG pathway lja01110
